AGORA2 Streptococcus pneumoniae GA41277: Methionine and cysteine metabolism
Organism: Streptococcus pneumoniae GA41277
19 reactions and 20 genes.

1. Methyltransferase (5MTHCYST), EC 2.1.1.-
   5 Methyltetrahydropteroyltri L glutamate + S-Adenosyl-L-homocysteine + H+ ⇌ S-Adenosyl-L-methionine + Tetrahydropteroyltri L glutamate  (cytosol)
   Genes: SPAR67_RS06495
   MetaNetX MNXR29256

2. Adenosylhomocysteinase (AHC), EC 3.3.1.1
   S-Adenosyl-L-homocysteine + H2O ⇌ Adenosine + L-homocysteine  (cytosol)
   MetaNetX MNXR578

3. Cystathionine Beta-Synthase (CYSTS), EC 4.2.1.22
   L-homocysteine + L-serine → L-cystathionine + H2O  (cytosol)
   Genes: 760808.3.2242_5.peg
   Rhea 10115; KEGG R01290; MetaNetX MNXR97019

4. cystathionine b-lyase (CYSTL), EC 4.4.1.8
   L-cystathionine + H2O → L-homocysteine + Ammonium + Pyruvate  (cytosol)
   Genes: 760808.3.643_18.peg
   MetaNetX MNXR93712

5. 5 methyltetrahydropteroyltriglutamate homocysteine S methyltransferase (MTHPTGHM), EC 2.1.1.14
   5 Methyltetrahydropteroyltri L glutamate + L-homocysteine → L-methionine + Tetrahydropteroyltri L glutamate  (cytosol)
   Genes: 760808.3.557_18.peg
   MetaNetX MNXR7613

6. Methionine Adenosyltransferase (METAT), EC 2.5.1.6
   ATP + H2O + L-methionine → S-Adenosyl-L-methionine + phosphate + Diphosphate  (cytosol)
   Genes: SPAR67_RS07265
   Rhea 21083; KEGG R00177; MetaNetX MNXR101407

7. L-methionine-S-oxide reductase, reversible (METSOXR1r), EC 1.8.4.13, 1.8.4.14
   L-Methionine Sulfoxide + Reduced thioredoxin ⇌ H2O + L-methionine + Oxidized thioredoxin  (cytosol)
   Genes: SPAR67_RS09930 or SPAR67_RS06810
   MetaNetX MNXR83306

8. cysteine synthase (Thiosulfate) (CYSS3r), EC 2.5.1.47
   O-Acetyl-L-serine + Reduced thioredoxin + thiosulfate(2-) ⇌ Acetate + L-cysteine + H+ + Sulfite + Oxidized thioredoxin  (cytosol)
   Genes: SPAR67_RS14595
   MetaNetX MNXR82091

9. Cysteine Desulfhydrase (CYSDS), EC 4.4.1.1
   L-cysteine + H2O → Hydrogen sulfide + Ammonium + Pyruvate  (cytosol)
   Genes: SPAR67_RS06875
   MetaNetX MNXR82085

10. O-acetylhomoserine (thiol)-lyase (AHSERL2), EC 2.5.1.49
   O-Acetyl-L-homoserine + Hydrogen sulfide → Acetate + H+ + L-homocysteine  (cytosol)
   Genes: 760808.3.1180.peg or 760808.3.1181.peg
   MetaNetX MNXR30666

11. cysteine synthase (CYSS), EC 2.5.1.47
   O-Acetyl-L-serine + Hydrogen sulfide → Acetate + L-cysteine + H+  (cytosol)
   Genes: 760808.3.2242_5.peg
   MetaNetX MNXR30965

12. O-Acetyl-L-homoserine succinate-lyase (adding cysteine) (METB1), EC 2.5.1.48
   O-Acetyl-L-homoserine + L-cysteine → Acetate + L-cystathionine + H+  (cytosol)
   Genes: 760808.3.1476.peg
   MetaNetX MNXR79604

13. O-succinylhomoserine lyase reversible (SHSL1r), EC 4.2.99.9
   L-cysteine + O-Succinyl-L-homoserine ⇌ L-cystathionine + H+ + Succinate  (cytosol)
   Genes: SPAR67_RS10720
   MetaNetX MNXR15065

14. O-succinylhomoserine lyase (elimination), reversible (SHSL4r), EC 4.2.99.9
   H2O + O-Succinyl-L-homoserine ⇌ 2-Oxobutanoate + H+ + Ammonium + Succinate  (cytosol)
   Genes: SPAR67_RS10720
   MetaNetX MNXR84197

15. S-adenosylhomocysteine nucleosidase reversible (AHCYSNS_r), EC 3.2.2.9
   S-Adenosyl-L-homocysteine + H2O ⇌ Adenine + S-Ribosyl-L-homocysteine  (cytosol)
   Genes: SPAR67_RS08400 and SPAR67_RS08400
   MetaNetX MNXR579

16. S-ribosylhomocysteine cleavage enzyme (RHCCE), EC 4.4.1.21
   S-Ribosyl-L-homocysteine → 4,5-dihydroxy-2,3-pentanedione + L-homocysteine  (cytosol)
   Genes: SPAR67_RS05495
   MetaNetX MNXR4623

17. homoserine O-succinyltransferase (HSST), EC 2.3.1.46
   L-homoserine + Succinyl-CoA → CoA + O-Succinyl-L-homoserine  (cytosol)
   Genes: 760808.3.1581.peg
   MetaNetX MNXR3051

18. Serine acetyltransferase (EC 2.3.1.30) (SERATi)
   Acetyl-CoA + L-serine → O-Acetyl-L-serine + CoA  (cytosol)
   Genes: 760808.3.2124_3.peg or 760808.3.560_1.peg
   MetaNetX MNXR4808

19. L-Serine Ammonia-Lyase Ec:4.3.1.17 (r0060)
   L-serine → Ammonium + Pyruvate  (cytosol)
   Genes: SPAR67_RS04515 and SPAR67_RS04510
   MetaNetX MNXR84190

Genes: SPAR67_RS06495, SPAR67_RS08400, 760808.3.1180.peg, 760808.3.1181.peg, SPAR67_RS06875, 760808.3.2242_5.peg, SPAR67_RS14595, 760808.3.643_18.peg, 760808.3.1581.peg, SPAR67_RS07265, 760808.3.1476.peg, SPAR67_RS09930, SPAR67_RS06810, 760808.3.557_18.peg, SPAR67_RS05495, 760808.3.2124_3.peg, 760808.3.560_1.peg, SPAR67_RS10720, SPAR67_RS04515, SPAR67_RS04510